# Carbon metabolism - Treponema paraluiscuniculi Cuniculi A
KEGG pathway tpl01200
Organism: Treponema paraluiscuniculi Cuniculi A (Prokaryotes > Bacteria > Spirochaetota > Treponema)
Genes are placed on KEGG's reference pathway by orthology. The organism may not use every step.
Class: Pathway map

[Pentose phosphate pathway, oxidative phase, glucose-6P => ribulose-5P (module M00006, complete in this genome)]
Step 1: beta-D-Glucose 6-phosphate => D-Glucono-1,5-lactone 6-phosphate. beta-D-Glucose 6-phosphate + NADP+ <=> D-Glucono-1,5-lactone 6-phosphate + NADPH + H+ (R02736, EC 1.1.1.363, 1.1.1.49). Catalysed by glucose-6-phosphate 1-dehydrogenase: zwf (TPCCA_0478). Alternatively: beta-D-Glucose 6-phosphate + NAD+ <=> D-Glucono-1,5-lactone 6-phosphate + NADH + H+ (R10907, EC 1.1.1.363). Catalysed by glucose-6-phosphate 1-dehydrogenase: zwf.
Step 2: D-Glucono-1,5-lactone 6-phosphate => 6-Phospho-D-gluconate. D-Glucono-1,5-lactone 6-phosphate + H2O <=> 6-Phospho-D-gluconate (R02035, EC 3.1.1.31). Catalysed by 6-phosphogluconolactonase: TPCCA_0477.
Step 3: 6-Phospho-D-gluconate => D-Ribulose 5-phosphate. 6-Phospho-D-gluconate + NADP+ <=> D-Ribulose 5-phosphate + CO2 + NADPH + H+ (R01528, EC 1.1.1.44). Catalysed by 6-phosphogluconate dehydrogenase: gnd (TPCCA_0331). Alternatively: 6-Phospho-D-gluconate + NAD+ <=> D-Ribulose 5-phosphate + CO2 + NADH + H+ (R10221, EC 1.1.1.343). Catalysed by 6-phosphogluconate dehydrogenase: gnd.

[Phosphate acetyltransferase-acetate kinase pathway, acetyl-CoA => acetate (module M00579, complete in this genome)]
Step 1: Acetyl-CoA <=> Acetyl phosphate. Acetyl-CoA + Orthophosphate <=> CoA + Acetyl phosphate (R00230, EC 2.3.1.8). Catalysed by phosphate acetyltransferase: pta (TPCCA_0094).
Step 2: Acetyl phosphate <=> Acetate. ATP + Acetate <=> ADP + Acetyl phosphate (R00315, EC 2.7.2.1). Catalysed by acetate kinase: ackA (TPCCA_0476).

[Pentose phosphate pathway (Pentose phosphate cycle) (module M00004, partly present)]
Step 1: beta-D-Glucose 6-phosphate => D-Glucono-1,5-lactone 6-phosphate. Reaction R02736 (zwf), as in step 1 of module M00006. Alternatively: Reaction R10907 (zwf), as in step 1 of module M00006.
Step 2: D-Glucono-1,5-lactone 6-phosphate => 6-Phospho-D-gluconate. Reaction R02035 (TPCCA_0477), as in step 2 of module M00006.
Step 3: 6-Phospho-D-gluconate => D-Ribulose 5-phosphate. Reaction R01528 (gnd), as in step 3 of module M00006. Alternatively: Reaction R10221 (gnd), as in step 3 of module M00006.
Step 4: D-Ribulose 5-phosphate <=> D-Xylulose 5-phosphate (R01529, EC 5.1.3.1). Catalysed by ribulose-phosphate 3-epimerase: rpe (TPCCA_0945).
Step 5: From the product of step 3: D-Ribulose 5-phosphate <=> D-Ribose 5-phosphate. D-Ribose 5-phosphate <=> D-Ribulose 5-phosphate (R01056, EC 5.3.1.6). Catalysed by ribose 5-phosphate isomerase A: rpiA (TPCCA_0616).
Step 6: D-Ribose 5-phosphate + D-Xylulose 5-phosphate <=> Sedoheptulose 7-phosphate + D-Glyceraldehyde 3-phosphate. Sedoheptulose 7-phosphate + D-Glyceraldehyde 3-phosphate <=> D-Ribose 5-phosphate + D-Xylulose 5-phosphate (R01641, EC 2.2.1.1). Catalysed by transketolase: tktA (TPCCA_0560).
Step 7: Sedoheptulose 7-phosphate + D-Glyceraldehyde 3-phosphate <=> D-Erythrose 4-phosphate + D-Fructose 6-phosphate. Reaction R08575. No gene is listed for this step.
Step 8: D-Erythrose 4-phosphate + D-Xylulose 5-phosphate <=> D-Fructose 6-phosphate + D-Glyceraldehyde 3-phosphate. D-Fructose 6-phosphate + D-Glyceraldehyde 3-phosphate <=> D-Erythrose 4-phosphate + D-Xylulose 5-phosphate (R01067, EC 2.2.1.1). Catalysed by transketolase: tktA.
Step 9: D-Fructose 6-phosphate <=> alpha-D-Glucose 6-phosphate. alpha-D-Glucose 6-phosphate <=> D-Fructose 6-phosphate (R13199, EC 5.3.1.9). Catalysed by glucose-6-phosphate isomerase: pgi (TPCCA_0475).
Step 10: alpha-D-Glucose 6-phosphate <=> beta-D-Glucose 6-phosphate (R02739, EC 5.3.1.9). Catalysed by glucose-6-phosphate isomerase: pgi.

[Glycolysis (Embden-Meyerhof pathway), glucose => pyruvate (module M00001, partly present)]
Step 1: alpha-D-Glucose => alpha-D-Glucose 6-phosphate. ATP + alpha-D-Glucose <=> ADP + alpha-D-Glucose 6-phosphate (R01786, EC 2.7.1.1). Catalysed by hexokinase: TPCCA_0505.
Step 2: alpha-D-Glucose 6-phosphate <=> D-Fructose 6-phosphate. Reaction R13199 (pgi), as in step 9 of module M00004.
Step 3: D-Fructose 6-phosphate => D-Fructose 1,6-bisphosphate. ATP + D-Fructose 6-phosphate <=> ADP + D-Fructose 1,6-bisphosphate (R00756, EC 2.7.1.11). Catalysed by 6-phosphofructokinase 1: pfk (TPCCA_0108).
Step 4: D-Fructose 1,6-bisphosphate <=> Glycerone phosphate + D-Glyceraldehyde 3-phosphate (R01068, EC 4.1.2.13). Catalysed by fructose-bisphosphate aldolase, class II: fbaB (TPCCA_0662).
Step 5: Glycerone phosphate <=> D-Glyceraldehyde 3-phosphate. D-Glyceraldehyde 3-phosphate <=> Glycerone phosphate (R01015, EC 5.3.1.1). Catalysed by triosephosphate isomerase (TIM): tpiA (TPCCA_0537).
Step 6: D-Glyceraldehyde 3-phosphate <=> 3-Phospho-D-glyceroyl phosphate. D-Glyceraldehyde 3-phosphate + Orthophosphate + NAD+ <=> 3-Phospho-D-glyceroyl phosphate + NADH + H+ (R01061, EC 1.2.1.12). Catalysed by glyceraldehyde 3-phosphate dehydrogenase (phosphorylating): gap (TPCCA_0844).
Step 7: 3-Phospho-D-glyceroyl phosphate <=> 3-Phospho-D-glycerate. ATP + 3-Phospho-D-glycerate <=> ADP + 3-Phospho-D-glyceroyl phosphate (R01512, EC 2.7.2.3). Catalysed by phosphoglycerate kinase: pgk (TPCCA_0538).
Step 8: 3-Phospho-D-glycerate <=> 2-Phospho-D-glycerate. 2-Phospho-D-glycerate <=> 3-Phospho-D-glycerate (R01518, EC 5.4.2.11). Catalysed by 2,3-bisphosphoglycerate-dependent phosphoglycerate mutase: TPCCA_0168.
Step 9: 2-Phospho-D-glycerate <=> Phosphoenolpyruvate. 2-Phospho-D-glycerate <=> Phosphoenolpyruvate + H2O (R00658, EC 4.2.1.11). Catalysed by enolase 1/2/3: eno (TPCCA_0817).
Step 10: Phosphoenolpyruvate => Pyruvate. Reaction R00200. No gene is listed for this step.

[Further reactions]
  Acetyl-CoA <=> Pyruvate. 2 Reduced ferredoxin + Acetyl-CoA + CO2 + 2 H+ <=> 2 Oxidized ferredoxin + Pyruvate + CoA (R01196, EC 1.2.7.1). Catalysed by pyruvate-ferredoxin/flavodoxin oxidoreductase: TPCCA_0939.
  D-Erythrose 4-phosphate + Glycerone phosphate => Sedoheptulose 1,7-bisphosphate. Sedoheptulose 1,7-bisphosphate <=> Glycerone phosphate + D-Erythrose 4-phosphate (R01829, EC 4.1.2.13). Catalysed by fructose-bisphosphate aldolase, class II: fbaB.
  Acetyl-CoA <=> Pyruvate. Pyruvate + CoA + Oxidized flavodoxin <=> Acetyl-CoA + CO2 + Reduced flavodoxin (R10866, EC 1.2.8.1). Catalysed by pyruvate-ferredoxin/flavodoxin oxidoreductase: TPCCA_0939.
  Pyruvate => Phosphoenolpyruvate. ATP + Pyruvate + Orthophosphate <=> AMP + Phosphoenolpyruvate + Diphosphate (R00206, EC 2.7.9.1). Catalysed by pyruvate, orthophosphate dikinase: ppdK (TPCCA_0746).
  Glycine => L-Serine. 5,10-Methylenetetrahydrofolate + Glycine + H2O <=> Tetrahydrofolate + L-Serine (R00945, EC 2.1.2.1). Catalysed by glycine hydroxymethyltransferase: glyA (TPCCA_0329).
  10-Formyltetrahydrofolate => 5,10-Methenyltetrahydrofolate. 5,10-Methenyltetrahydrofolate + H2O <=> 10-Formyltetrahydrofolate + H+ (R01655, EC 3.5.4.9). Catalysed by methylenetetrahydrofolate dehydrogenase (NADP+) / methenyltetrahydrofolate cyclohydrolase: folD (TPCCA_0732).
  5,10-Methenyltetrahydrofolate => 5,10-Methylenetetrahydrofolate. 5,10-Methylenetetrahydrofolate + NADP+ <=> 5,10-Methenyltetrahydrofolate + NADPH (R01220, EC 1.5.1.5). Catalysed by methylenetetrahydrofolate dehydrogenase (NADP+) / methenyltetrahydrofolate cyclohydrolase: folD.
  2-Dehydro-3-deoxy-6-phospho-D-gluconate <=> D-Glyceraldehyde 3-phosphate + Pyruvate (R05605, EC 4.1.2.14). Catalysed by 2-dehydro-3-deoxyphosphogluconate aldolase / (4S)-4-hydroxy-2-oxoglutarate aldolase: eda (TPCCA_0568).
  D-Ribose 5-phosphate <=> 5-Phospho-alpha-D-ribose 1-diphosphate. ATP + D-Ribose 5-phosphate <=> AMP + 5-Phospho-alpha-D-ribose 1-diphosphate (R01049, EC 2.7.6.1). Catalysed by ribose-phosphate pyrophosphokinase: prs (TPCCA_0294).
  alpha-D-Glucose 6-phosphate <=> beta-D-Fructose 6-phosphate (R02740, EC 5.3.1.9). Catalysed by glucose-6-phosphate isomerase: pgi.

[Modules complete in this genome]
  PRPP biosynthesis, ribose-5P => PRPP (M00005)
  Pentose phosphate pathway, oxidative phase, glucose-6P => ribulose-5P (M00006)
  Phosphate acetyltransferase-acetate kinase pathway, acetyl-CoA => acetate (M00579)
  Pyruvate oxidation, pyruvate => acetyl-CoA (M00307)
